# Metabolic pathways - Camelus dromedarius (Arabian camel) (part 10 of 14)
KEGG pathway cdk01100
Organism: Camelus dromedarius (Arabian camel) (Eukaryotes > Animals > Mammals > Artiodactyla)
The steps and any description are KEGG's general ones. This genome's genes are matched to them by orthology.

## Further reactions
  Links Enzyme N6-(lipoyl)lysine + 4-Methyl-2-oxopentanoate and [Dihydrolipoyllysine-residue (2-methylpropanoyl)transferase] S-(3-methylbutanoyl)dihydrolipoyllysine. 4-Methyl-2-oxopentanoate + Enzyme N6-(lipoyl)lysine <=> [Dihydrolipoyllysine-residue (2-methylpropanoyl)transferase] S-(3-methylbutanoyl)dihydrolipoyllysine + CO2 (R01702, EC 1.2.4.4). Catalysed by 2-oxoisovalerate dehydrogenase E1 component subunit alpha: BCKDHA; 2-oxoisovalerate dehydrogenase E1 component subunit beta: BCKDHB.
  L-Arginine <=> N(omega)-Hydroxyarginine. L-Arginine + Oxygen + NADPH + H+ <=> N(omega)-Hydroxyarginine + NADP+ + H2O (R00558, EC 1.14.13.39). Catalysed by nitric-oxide synthase, brain: NOS1 (105104911); nitric-oxide synthase, inducible: NOS2 (105088198); nitric-oxide synthase, endothelial: NOS3 (105105831).
  N(omega)-Hydroxyarginine <=> Nitric oxide. NADPH + 2 N(omega)-Hydroxyarginine + 2 Oxygen + H+ <=> NADP+ + 2 Nitric oxide + 2 L-Citrulline + 2 H2O (R00111, EC 1.14.13.39). Catalysed by nitric-oxide synthase, brain: NOS1; nitric-oxide synthase, inducible: NOS2; nitric-oxide synthase, endothelial: NOS3.
  4-Guanidinobutanoate <=> 4-Aminobutanoate. L-Arginine + 4-Aminobutanoate <=> L-Ornithine + 4-Guanidinobutanoate (R01989, EC 2.1.4.1). Catalysed by glycine amidinotransferase: GATM.
  4-Aminobutanoate <=> Homocarnosine. ATP + L-Histidine + 4-Aminobutanoate <=> ADP + Orthophosphate + Homocarnosine (R01991, EC 6.3.2.11). Catalysed by carnosine synthase: CARNS1.
  4-Aminobutanoate <=> Homocarnosine. Homocarnosine + H2O <=> 4-Aminobutanoate + L-Histidine (R01992, EC 3.4.13.18, 3.4.13.20). Catalysed by beta-Ala-His dipeptidase: CNDP1; cytosolic nonspecific dipeptidase: CNDP2.
  4-Guanidinobutanoate <=> 4-Aminobutanoate. 4-Guanidinobutanoate + H2O <=> 4-Aminobutanoate + Urea (R01990, EC 3.5.3.7). Catalysed by taurocyamine/4-guanidinobutanoate/3-guanidinopropanoate hydrolase: AGMAT (105107058).
  D-Arginine <=> 5-Guanidino-2-oxopentanoate. D-Arginine + H2O + Oxygen <=> 5-Guanidino-2-oxopentanoate + Ammonia + Hydrogen peroxide (R02923, EC 1.4.3.3). Catalysed by D-amino-acid oxidase: DAO.
  L-Citrulline <=> L-Arginine. 2 L-Arginine + 4 Oxygen + 3 NADPH + 3 H+ <=> 2 Nitric oxide + 2 L-Citrulline + 3 NADP+ + 4 H2O (R00557, EC 1.14.13.39). Catalysed by nitric-oxide synthase, brain: NOS1; nitric-oxide synthase, inducible: NOS2; nitric-oxide synthase, endothelial: NOS3.
  Pyridoxal phosphate <=> Pyridoxamine phosphate. Pyridoxamine phosphate + H2O + Oxygen <=> Pyridoxal phosphate + Ammonia + Hydrogen peroxide (R00277, EC 1.4.3.5). Catalysed by pyridoxamine 5'-phosphate oxidase: PNPO, 116147139, 116151610.
  Pyridoxamine phosphate <=> Pyridoxamine. ATP + Pyridoxamine <=> ADP + Pyridoxamine phosphate (R02493, EC 2.7.1.35). Catalysed by pyridoxine kinase: PDXK.
  Pyridoxamine phosphate <=> Pyridoxamine. Pyridoxamine + Orthophosphate <=> Pyridoxamine phosphate + H2O (R02494, EC 3.1.3.74). Catalysed by pyridoxal phosphatase: PDXP; pyridoxal phosphate phosphatase PHOSPHO2: PHOSPHO2.
  D-Gluconic acid <=> D-Glucono-1,5-lactone. D-Glucono-1,5-lactone + H2O <=> D-Gluconic acid (R01519, EC 3.1.1.17). Catalysed by gluconolactonase: RGN.
  D-Gluconic acid <=> 6-Phospho-D-gluconate. ATP + D-Gluconic acid <=> ADP + 6-Phospho-D-gluconate (R01737, EC 2.7.1.12). Catalysed by gluconokinase: IDNK (105100483).
  Tryptamine <=> Indole-3-acetaldehyde. Tryptamine + H2O + Oxygen <=> Indole-3-acetaldehyde + Ammonia + Hydrogen peroxide (R02173, EC 1.4.3.22, 1.4.3.4). Catalysed by monoamine oxidase: 105085263, MAOB; diamine oxidase: AOC1 (105105709).
  Tryptamine <=> N-Methyltryptamine. S-Adenosyl-L-methionine + Tryptamine <=> S-Adenosyl-L-homocysteine + N-Methyltryptamine (R02174, EC 2.1.1.49). Catalysed by methyltransferase: 105095849, 105106408, 116154033.
  Pregnenolone <=> 3beta-Hydroxypregn-5-en-20-one sulfate. Pregnenolone + Sulfate <=> 3beta-Hydroxypregn-5-en-20-one sulfate + H2O (R08942, EC 3.1.6.2). Catalysed by steryl-sulfatase: STS.
  Pregnenolone <=> 3beta-Hydroxypregn-5-en-20-one sulfate. Pregnenolone + 3'-Phosphoadenylyl sulfate <=> 3beta-Hydroxypregn-5-en-20-one sulfate + Adenosine 3',5'-bisphosphate (R08978, EC 2.8.2.2). Catalysed by alcohol sulfotransferase: SULT2B1.
  17alpha-Hydroxyprogesterone <=> Androstenedione. 17alpha-Hydroxyprogesterone + [Reduced NADPH---hemoprotein reductase] + Oxygen <=> Androstenedione + Acetate + [Oxidized NADPH---hemoprotein reductase] + H2O (R08518, EC 1.14.14.32). Catalysed by steroid 17alpha-monooxygenase / 17alpha-hydroxyprogesterone deacetylase: 105095024.
  Androstenedione <=> 11beta-Hydroxyandrost-4-ene-3,17-dione. 2 Reduced adrenal ferredoxin + Androstenedione + Oxygen + 2 H+ <=> 11beta-Hydroxyandrost-4-ene-3,17-dione + 2 Oxidized adrenal ferredoxin + H2O (R02725, EC 1.14.15.4). Catalysed by steroid 11beta-monooxygenase: 105106427.
  11beta-Hydroxyandrost-4-ene-3,17-dione <=> Adrenosterone. 11beta-Hydroxyandrost-4-ene-3,17-dione + NADP+ <=> Adrenosterone + NADPH + H+ (R04758, EC 1.1.1.146). Catalysed by corticosteroid 11-beta-dehydrogenase isozyme 1: HSD11B1L, HSD11B1.
  Androstenedione <=> 5alpha-Androstane-3,17-dione. 5alpha-Androstane-3,17-dione + NADP+ <=> Androstenedione + NADPH + H+ (R10242, EC 1.3.1.22). Catalysed by 3-oxo-5-alpha-steroid 4-dehydrogenase 1: SRD5A1; 3-oxo-5-alpha-steroid 4-dehydrogenase 2: SRD5A2; 3-oxo-5-alpha-steroid 4-dehydrogenase 3 / polyprenol reductase: SRD5A3.
  5alpha-Androstane-3,17-dione <=> Dihydrotestosterone. 5alpha-Androstane-3,17-dione + NADPH + H+ <=> Dihydrotestosterone + NADP+ (R13220, EC 1.1.1.51, 1.1.1.64). Catalysed by aldo-keto reductase family 1 member C3: 105104488, 105104489, 105105880; testosterone 17beta-dehydrogenase (NADP+): HSD17B3.
  5alpha-Androstane-3,17-dione <=> Dihydrotestosterone. 5alpha-Androstane-3,17-dione + NADH + H+ <=> Dihydrotestosterone + NAD+ (R13221, EC 1.1.1.51). Catalysed by aldo-keto reductase family 1 member C3: 105104488, 105104489, 105105880.
  Androsterone <=> 5alpha-Androstane-3,17-dione. Androsterone + NAD+ <=> 5alpha-Androstane-3,17-dione + NADH + H+ (R02476, EC 1.1.1.239, 1.1.1.-). Catalysed by 17beta-estradiol 17-dehydrogenase / all-trans-retinol dehydrogenase (NAD+) / 3alpha(17beta)-hydroxysteroid dehydrogenase (NAD+): 105096750; 11-cis-retinol dehydrogenase / 3alpha-hydroxysteroid dehydrogenase: RDH5; retinol dehydrogenase / 3alpha-hydroxysteroid dehydrogenase: DHRS9.
  Androsterone <=> Androsterone glucuronide. Androsterone + UDP-glucuronate <=> Androsterone glucuronide + UDP (R02478, EC 2.4.1.17). Catalysed by glucuronosyltransferase: 105090959, 105090960, 105090961, 105101503, 105101504, 105105244, 116158185, 116158189.
  Progesterone <=> 5beta-Pregnane-3,20-dione. 5beta-Pregnane-3,20-dione + Acceptor <=> Progesterone + Reduced acceptor (R02215, EC 1.3.99.6). Catalysed by 3-oxo-5-beta-steroid 4-dehydrogenase: AKR1D1.
  Progesterone <=> 11beta-Hydroxyprogesterone. Progesterone + 2 Reduced ferredoxin + Oxygen + 2 H+ <=> 11beta-Hydroxyprogesterone + 2 Oxidized ferredoxin + H2O (R02218, EC 1.14.15.4). Catalysed by steroid 11beta-monooxygenase: 105106427.
  11beta-Hydroxyprogesterone <=> Corticosterone. 11beta-Hydroxyprogesterone + [Reduced NADPH---hemoprotein reductase] + Oxygen <=> Corticosterone + [Oxidized NADPH---hemoprotein reductase] + H2O (R03849, EC 1.14.14.16). Catalysed by steroid 21-monooxygenase: 105087514.
  Progesterone <=> 5beta-Pregnane-3,20-dione. Progesterone + NADPH + H+ <=> 5beta-Pregnane-3,20-dione + NADP+ (R02219, EC 1.3.1.3). Catalysed by 3-oxo-5-beta-steroid 4-dehydrogenase: AKR1D1.
  Dehydroepiandrosterone <=> Dehydroepiandrosterone sulfate. Dehydroepiandrosterone sulfate + H2O <=> Dehydroepiandrosterone + Sulfate (R03404, EC 3.1.6.2). Catalysed by steryl-sulfatase: STS.
  Dehydroepiandrosterone <=> Dehydroepiandrosterone sulfate. 3'-Phosphoadenylyl sulfate + Dehydroepiandrosterone <=> Adenosine 3',5'-bisphosphate + Dehydroepiandrosterone sulfate (R03405, EC 2.8.2.2). Catalysed by alcohol sulfotransferase: SULT2B1.
  Estrone <=> Estrone 3-sulfate. 3'-Phosphoadenylyl sulfate + Estrone <=> Adenosine 3',5'-bisphosphate + Estrone 3-sulfate (R02350, EC 2.8.2.4). Catalysed by estrone sulfotransferase: 105090956.
  Estrone <=> Estradiol-17beta. Estradiol-17beta + NAD+ <=> Estrone + NADH + H+ (R02352, EC 1.1.1.51, 1.1.1.62). Catalysed by 17beta-estradiol 17-dehydrogenase: HSD17B1 (105090463); aldo-keto reductase family 1 member C3: 105104488, 105104489, 105105880; 17beta-estradiol 17-dehydrogenase / very-long-chain 3-oxoacyl-CoA reductase: 105095461, HSD17B12 (105106832); 17beta-estradiol 17-dehydrogenase / 3alpha(17beta)-hydroxysteroid dehydrogenase (NAD+): HSD17B2; 17beta-estradiol 17-dehydrogenase / all-trans-retinol dehydrogenase (NAD+) / 3alpha(17beta)-hydroxysteroid dehydrogenase (NAD+): 105096750; 17beta-estradiol 17-dehydrogenase / 3alpha(17beta)-hydroxysteroid dehydrogenase (NAD+) / 3-oxoacyl-[acyl-carrier protein] reductase alpha subunit: HSD17B8; 17beta-estradiol 17-dehydrogenase / 3beta-hydroxysteroid 3-dehydrogenase: HSD17B7.
  Estradiol-17beta <=> 19-Oxotestosterone. 19-Oxotestosterone + Oxygen + [Reduced NADPH---hemoprotein reductase] <=> Estradiol-17beta + Formate + [Oxidized NADPH---hemoprotein reductase] + H2O (R03087, EC 1.14.14.14). Catalysed by aromatase: 105086637, 105106135, 116153434.
  19-Oxotestosterone <=> 19-Hydroxytestosterone. 19-Hydroxytestosterone + [Reduced NADPH---hemoprotein reductase] + Oxygen <=> 19-Oxotestosterone + [Oxidized NADPH---hemoprotein reductase] + 2 H2O (R04761, EC 1.14.14.14). Catalysed by aromatase: 105086637, 105106135, 116153434.
  19-Hydroxytestosterone <=> Testosterone. Testosterone + [Reduced NADPH---hemoprotein reductase] + Oxygen <=> 19-Hydroxytestosterone + [Oxidized NADPH---hemoprotein reductase] + H2O (R02501, EC 1.14.14.14). Catalysed by aromatase: 105086637, 105106135, 116153434.
  Testosterone <=> Androstenediol. Testosterone + H+ + NADH <=> Androstenediol + NAD+ (R02499, EC 1.1.1.145, 5.3.3.1). Catalysed by 3beta-hydroxy-Delta5-steroid dehydrogenase / steroid Delta-isomerase: 105089475.
  Androstenediol <=> Dehydroepiandrosterone. Androstenediol + NAD+ <=> Dehydroepiandrosterone + NADH + H+ (R03406, EC 1.1.1.51). Catalysed by aldo-keto reductase family 1 member C3: 105104488, 105104489, 105105880.
  Androstenediol <=> Dehydroepiandrosterone. Androstenediol + NADP+ <=> Dehydroepiandrosterone + NADPH + H+ (R03407, EC 1.1.1.51). Catalysed by aldo-keto reductase family 1 member C3: 105104488, 105104489, 105105880.
  Estradiol-17beta <=> Estriol. Estradiol-17beta + H+ + Oxygen + NADPH <=> Estriol + NADP+ + H2O (R03089, EC 1.14.14.1). Catalysed by cytochrome P450 family 1 subfamily A1: 105087262.
  Estriol <=> 16alpha-Hydroxyestrone. Estriol + NAD+ <=> 16alpha-Hydroxyestrone + NADH + H+ (R04681, EC 1.1.1.62). Catalysed by 17beta-estradiol 17-dehydrogenase: HSD17B1; 17beta-estradiol 17-dehydrogenase / very-long-chain 3-oxoacyl-CoA reductase: 105095461, HSD17B12; 17beta-estradiol 17-dehydrogenase / 3alpha(17beta)-hydroxysteroid dehydrogenase (NAD+): HSD17B2; 17beta-estradiol 17-dehydrogenase / all-trans-retinol dehydrogenase (NAD+) / 3alpha(17beta)-hydroxysteroid dehydrogenase (NAD+): 105096750; 17beta-estradiol 17-dehydrogenase / 3alpha(17beta)-hydroxysteroid dehydrogenase (NAD+) / 3-oxoacyl-[acyl-carrier protein] reductase alpha subunit: HSD17B8; 17beta-estradiol 17-dehydrogenase / 3beta-hydroxysteroid 3-dehydrogenase: HSD17B7.
  Estriol <=> 16alpha-Hydroxyestrone. Estriol + NADP+ <=> 16alpha-Hydroxyestrone + NADPH + H+ (R04682, EC 1.1.1.62). Catalysed by 17beta-estradiol 17-dehydrogenase: HSD17B1; 17beta-estradiol 17-dehydrogenase / very-long-chain 3-oxoacyl-CoA reductase: 105095461, HSD17B12; 17beta-estradiol 17-dehydrogenase / 3alpha(17beta)-hydroxysteroid dehydrogenase (NAD+): HSD17B2; 17beta-estradiol 17-dehydrogenase / all-trans-retinol dehydrogenase (NAD+) / 3alpha(17beta)-hydroxysteroid dehydrogenase (NAD+): 105096750; 17beta-estradiol 17-dehydrogenase / 3alpha(17beta)-hydroxysteroid dehydrogenase (NAD+) / 3-oxoacyl-[acyl-carrier protein] reductase alpha subunit: HSD17B8; 17beta-estradiol 17-dehydrogenase / 3beta-hydroxysteroid 3-dehydrogenase: HSD17B7.
  Estrone <=> Estradiol-17beta. Estradiol-17beta + NADP+ <=> Estrone + NADPH + H+ (R02353, EC 1.1.1.51, 1.1.1.62). Catalysed by 17beta-estradiol 17-dehydrogenase: HSD17B1; aldo-keto reductase family 1 member C3: 105104488, 105104489, 105105880; 17beta-estradiol 17-dehydrogenase / very-long-chain 3-oxoacyl-CoA reductase: 105095461, HSD17B12; 17beta-estradiol 17-dehydrogenase / 3alpha(17beta)-hydroxysteroid dehydrogenase (NAD+): HSD17B2; 17beta-estradiol 17-dehydrogenase / all-trans-retinol dehydrogenase (NAD+) / 3alpha(17beta)-hydroxysteroid dehydrogenase (NAD+): 105096750; 17beta-estradiol 17-dehydrogenase / 3alpha(17beta)-hydroxysteroid dehydrogenase (NAD+) / 3-oxoacyl-[acyl-carrier protein] reductase alpha subunit: HSD17B8; 17beta-estradiol 17-dehydrogenase / 3beta-hydroxysteroid 3-dehydrogenase: HSD17B7.
  Estrone <=> 16alpha-Hydroxyestrone. Estrone + H+ + Oxygen + NADPH <=> 16alpha-Hydroxyestrone + NADP+ + H2O (R02356, EC 1.14.14.1). Catalysed by cytochrome P450 family 3 subfamily A: 105099349, 105099350.
  Thymidine <=> dTMP. ATP + Thymidine <=> ADP + dTMP (R01567, EC 2.7.1.21). Catalysed by thymidine kinase: TK1 (105092157), TK2 (105093784).
  dTMP <=> dTDP. dTDP + H2O <=> dTMP + Orthophosphate (R02092, EC 3.6.1.5). Catalysed by apyrase: ENTPD1, ENTPD3, ENTPD8.
  dTDP <=> dTTP. dTTP + H2O <=> dTDP + Orthophosphate (R02095, EC 3.6.1.5). Catalysed by apyrase: ENTPD1, ENTPD3, ENTPD8.
  dTTP <=> dTMP. dTTP + H2O <=> dTMP + Diphosphate (R11323, EC 3.6.1.9). Catalysed by ectonucleotide pyrophosphatase/phosphodiesterase family member 1/3: ENPP3, ENPP1.
  Thymidine <=> dTMP. dTMP + H2O <=> Thymidine + Orthophosphate (R01569, EC 3.1.3.5, 3.1.3.89). Catalysed by 5'-nucleotidase: NT5DC4, NT5C1B, NT5C2, NT5M, NT5C1A, NT5C; 5'-deoxynucleotidase: HDDC2; 5'-nucleotidase: NT5E.
  iGb3-Cer + UDP-N-acetyl-D-galactosamine <=> iGb4-Cer. UDP-N-acetyl-D-galactosamine + iGb3-Cer <=> UDP + iGb4-Cer (R11321, EC 2.4.1.79). Catalysed by galactosylgalactosylglucosylceramide beta-D-acetylgalactosaminyltransferase: B3GALNT1.
  iGb4-Cer + UDP-N-acetyl-D-galactosamine <=> (Gal)2 (GalNAc)2 (Glc)1 (Cer)1. UDP-N-acetyl-D-galactosamine + iGb4-Cer <=> UDP + G02977 (R11322, EC 2.4.1.88). Catalysed by globoside alpha-N-acetylgalactosaminyltransferase: GBGT1 (105085187).
  Thomsen-Friedenreich antigen <=> Sialyl T antigen. CMP-N-acetylneuraminate + Thomsen-Friedenreich antigen <=> CMP + Sialyl T antigen (R05913, EC 2.4.3.4). Catalysed by beta-galactoside alpha-2,3-sialyltransferase (sialyltransferase 4A): ST3GAL1 (105096461); beta-galactoside alpha-2,3-sialyltransferase (sialyltransferase 4B): ST3GAL2 (105097708).
  Sialyl T antigen <=> (Gal)1 (GalNAc)1 (Neu5Ac)2 (Ser/Thr)1. CMP-N-acetylneuraminate + Sialyl T antigen <=> CMP + G00027 (R05914, EC 2.4.3.3, 2.4.3.7). Catalysed by N-acetylgalactosaminide alpha-2,6-sialyltransferase (sialyltransferase 7C): ST6GALNAC3 (105096656); N-acetylgalactosaminide alpha-2,6-sialyltransferase (sialyltransferase 7D): ST6GALNAC4 (116152744); alpha-N-acetylgalactosaminide alpha-2,6-sialyltransferase (sialyltransferase 7A): ST6GALNAC1 (105092179); alpha-N-acetylgalactosaminide alpha-2,6-sialyltransferase (sialyltransferase 7B): ST6GALNAC2 (105092180).
  (GalNAc)1 (GlcNAc)1 (Ser/Thr)1 <=> (Gal)1 (GalNAc)1 (GlcNAc)1 (Ser/Thr)1. UDP-D-galactose + G00031 <=> UDP + G00032 (R07628, EC 2.4.1.-). Catalysed by beta-1,4-galactosyltransferase 5: B4GALT5.
  Biotin <=> Biotinyl-5'-AMP. ATP + Biotin <=> Diphosphate + Biotinyl-5'-AMP (R01074, EC 6.3.4.10, 6.3.4.11, 6.3.4.15, 6.3.4.9). Catalysed by biotin---protein ligase: HLCS (105089839).
  Biotinyl-5'-AMP <=> Holo-[carboxylase]. Biotinyl-5'-AMP + Apo-[carboxylase] <=> AMP + Holo-[carboxylase] (R05145, EC 6.3.4.10, 6.3.4.11, 6.3.4.15, 6.3.4.9). Catalysed by biotin---protein ligase: HLCS.
  HCO3- <=> CO2. HCO3- + H+ <=> CO2 + H2O (R10092, EC 4.2.1.1). Catalysed by carbonic anhydrase: CA3 (105088504), CA1 (105088505), CA13 (105088506), CA8 (105093674), CA7 (105093824), CA12 (105101792), CA9 (105102292), CA14 (105103176), CA5A (105104678), CA5B (105105876), CA6 (105107090); carbonic anhydrase 2: CA2 (105088502); carbonic anhydrase 4: CA4 (105097846).
  Starch <=> alpha-D-Glucose. Starch + H2O <=> D-Glucose + Starch (R01790, EC 3.2.1.3). Catalysed by maltase-glucoamylase: MGAM2, MGAM.
  Starch <=> Dextrin. Starch <=> Dextrin + Maltose (R02112, EC 3.2.1.1). Catalysed by alpha-amylase: 105085612.
  Maltodextrin <=> Maltose. Maltodextrin + H2O <=> Maltose (R11262, EC 3.2.1.1). Catalysed by alpha-amylase: 105085612.
  Maltose <=> D-Glucose. Maltose + H2O <=> 2 D-Glucose (R00028, EC 3.2.1.20). Catalysed by maltase-glucoamylase: MGAM2, MGAM; lysosomal alpha-glucosidase: GAA; neutral alpha-glucosidase C: GANC.
  S-Adenosyl-L-homocysteine <=> S-Adenosyl-L-methionine. S-Adenosyl-L-methionine + Glycine <=> S-Adenosyl-L-homocysteine + Sarcosine (R00367, EC 2.1.1.20). Catalysed by glycine N-methyltransferase: GNMT (105088648).
  6-Pyruvoyltetrahydropterin <=> 6-Lactoyl-5,6,7,8-tetrahydropterin. 6-Lactoyl-5,6,7,8-tetrahydropterin + NADP+ <=> 6-Pyruvoyltetrahydropterin + NADPH + H+ (R04285, EC 1.1.1.184, 1.1.1.21). Catalysed by aldehyde reductase: AKR1B1; carbonyl reductase 1: 105089844.
  6-Lactoyl-5,6,7,8-tetrahydropterin <=> Tetrahydrobiopterin. Tetrahydrobiopterin + NADP+ <=> 6-Lactoyl-5,6,7,8-tetrahydropterin + NADPH + H+ (R01813, EC 1.1.1.153). Catalysed by sepiapterin reductase: SPR.
  Tetrahydrobiopterin <=> Dihydrobiopterin. Dihydrobiopterin + NADH + H+ <=> Tetrahydrobiopterin + NAD+ (R01793, EC 1.5.1.34). Catalysed by dihydropteridine reductase: QDPR (105098345).
  7,8-Dihydrobiopterin <=> Sepiapterin. 7,8-Dihydrobiopterin + NADP+ <=> Sepiapterin + NADPH + H+ (R02975, EC 1.1.1.153, 1.1.1.184). Catalysed by sepiapterin reductase: SPR; carbonyl reductase 1: 105089844.
  Tetrahydrobiopterin <=> Dihydrobiopterin. Dihydrobiopterin + NADPH + H+ <=> Tetrahydrobiopterin + NADP+ (R01794, EC 1.5.1.34). Catalysed by dihydropteridine reductase: QDPR.
  Tetrahydrobiopterin <=> 4a-Hydroxytetrahydrobiopterin. L-Phenylalanine + Tetrahydrobiopterin + Oxygen <=> L-Tyrosine + 4a-Hydroxytetrahydrobiopterin (R07211, EC 1.14.16.1). Catalysed by phenylalanine-4-hydroxylase: PAH.
  4a-Hydroxytetrahydrobiopterin <=> Dihydrobiopterin. 4a-Hydroxytetrahydrobiopterin <=> Dihydrobiopterin + H2O (R04734, EC 4.2.1.96). Catalysed by 4a-hydroxytetrahydrobiopterin dehydratase: PCBD2 (105090376), PCBD1 (105099865).
  Tetrahydrobiopterin <=> 4a-Hydroxytetrahydrobiopterin. L-Tyrosine + Tetrahydrobiopterin + Oxygen <=> 3,4-Dihydroxy-L-phenylalanine + 4a-Hydroxytetrahydrobiopterin (R07212, EC 1.14.16.2). Catalysed by tyrosine 3-monooxygenase: TH.
  Tetrahydrobiopterin <=> 4a-Hydroxytetrahydrobiopterin. L-Tryptophan + Tetrahydrobiopterin + Oxygen <=> 5-Hydroxy-L-tryptophan + 4a-Hydroxytetrahydrobiopterin (R07213, EC 1.14.16.4). Catalysed by tryptophan 5-monooxygenase: TPH1, TPH2.
  Tetrahydrobiopterin <=> 6-(1'-Hydroxy-2'-oxopropyl)-tetrahydropterin. Tetrahydrobiopterin + NADP+ <=> 6-(1'-Hydroxy-2'-oxopropyl)-tetrahydropterin + NADPH + H+ (R11764, EC 1.1.1.21). Catalysed by aldehyde reductase: AKR1B1.
  6-(1'-Hydroxy-2'-oxopropyl)-tetrahydropterin <=> 6-Pyruvoyltetrahydropterin. 6-(1'-Hydroxy-2'-oxopropyl)-tetrahydropterin + NADP+ <=> 6-Pyruvoyltetrahydropterin + NADPH + H+ (R11763, EC 1.1.1.153, 1.1.1.213). Catalysed by sepiapterin reductase: SPR; aldo-keto reductase family 1 member C3: 105104488, 105104489, 105105880.
  Tetrahydrobiopterin <=> 7,8-Dihydrobiopterin. Tetrahydrobiopterin + NADP+ <=> 7,8-Dihydrobiopterin + NADPH + H+ (R11765, EC 1.5.1.3). Catalysed by dihydrofolate reductase: DHFR.
  Naringenin <=> Naringenin 7-O-beta-D-glucoside. Naringenin 7-O-beta-D-glucoside + H2O <=> Naringenin + beta-D-Glucose (R13081, EC 3.2.1.21). Catalysed by beta-glucosidase: 105098359.
  N-Acetylneuraminate <=> N-Acetyl-D-mannosamine. N-Acetylneuraminate <=> N-Acetyl-D-mannosamine + Pyruvate (R01811, EC 4.1.3.3). Catalysed by N-acetylneuraminate lyase: NPL (105096232).
  Tyramine <=> 4-Hydroxyphenylacetaldehyde. Tyramine + H2O + Oxygen <=> 4-Hydroxyphenylacetaldehyde + Ammonia + Hydrogen peroxide (R02382, EC 1.4.3.21, 1.4.3.4). Catalysed by monoamine oxidase: 105085263, MAOB; primary-amine oxidase: AOC2, AOC3, 116147059.
  Very-long-chain acyl-CoA <=> Very-long-chain trans-2,3-dehydroacyl-CoA. Very-long-chain acyl-CoA + NADP+ <=> Very-long-chain trans-2,3-dehydroacyl-CoA + NADPH + H+ (R10828, EC 1.3.1.93). Catalysed by very-long-chain enoyl-CoA reductase: TECR (105105973).
  1,3-Diaminopropane <=> 3-Aminopropanal. 1,3-Diaminopropane + Oxygen + H2O <=> 3-Aminopropanal + Ammonia + Hydrogen peroxide (R03139, EC 1.4.3.21). Catalysed by primary-amine oxidase: AOC2, AOC3, 116147059.
  (S)-4-Hydroxymandelonitrile <=> Dhurrin. Dhurrin + H2O <=> (S)-4-Hydroxymandelonitrile + beta-D-Glucose (R10035, EC 3.2.1.21). Catalysed by beta-glucosidase: 105098359.
  Sphinganine <=> Sphinganine 1-phosphate. ATP + Sphinganine <=> ADP + Sphinganine 1-phosphate (R02976, EC 2.7.1.91). Catalysed by sphingosine kinase: SPHK1, SPHK2.
  Sphinganine 1-phosphate <=> Ethanolamine phosphate. Sphinganine 1-phosphate <=> Ethanolamine phosphate + Hexadecanal (R02464, EC 4.1.2.27). Catalysed by sphinganine-1-phosphate aldolase: SGPL1.
  Ethanolamine phosphate <=> Acetaldehyde. Ethanolamine phosphate + H2O <=> Acetaldehyde + Ammonia + Orthophosphate (R00748, EC 4.2.3.2). Catalysed by ethanolamine-phosphate phospho-lyase: ETNPPL (105089893).
  Sphinganine <=> Dihydroceramide. Dihydroceramide + H2O <=> Fatty acid + Sphinganine (R06518, EC 3.5.1.23). Catalysed by dihydroceramidase: ACER3 (105097389); acid ceramidase: ASAH1; neutral ceramidase: ASAH2.
  Sphinganine <=> Sphinganine 1-phosphate. Sphinganine 1-phosphate + H2O <=> Sphinganine + Orthophosphate (R06520, EC 3.1.3.4). Catalysed by phospholipid phosphatase: PLPP1, PLPP3, PLPP2; sphingosine-1-phosphate phosphatase 1: SGPP1 (105086202); sphingosine-1-phosphate phosphotase 2: SGPP2 (105098290).
  Phytosphingosine <=> Phytoceramide. Phytoceramide + H2O <=> Fatty acid + Phytosphingosine (R06528, EC 3.5.1.23). Catalysed by acid ceramidase: ASAH1; neutral ceramidase: ASAH2.
  N-Acylsphingosine <=> Ceramide 1-phosphate. ATP + N-Acylsphingosine <=> ADP + Ceramide 1-phosphate (R01495, EC 2.7.1.138). Catalysed by ceramide kinase: CERK (105091835).
  N-Acylsphingosine <=> Sphingosine. Acyl-CoA + Sphingosine <=> CoA + N-Acylsphingosine (R01496, EC 2.3.1.291, 2.3.1.297, 2.3.1.298, 2.3.1.299). Catalysed by sphingoid base N-stearoyltransferase: CERS1; sphingoid base N-palmitoyltransferase: CERS6, CERS5; very-long-chain ceramide synthase: CERS4, CERS2; very-long-chain ceramide synthase / ultra-long-chain ceramide synthase: CERS3.
  Sphingosine <=> Psychosine. UDP-alpha-D-galactose + Sphingosine <=> UDP + Psychosine (R01928, EC 2.4.1.47). Catalysed by ceramide galactosyltransferase: UGT8.
  Sphingosine <=> Sphingosine 1-phosphate. Sphingosine 1-phosphate + H2O <=> Sphingosine + Orthophosphate (R06521, EC 3.1.3.4). Catalysed by phospholipid phosphatase: PLPP1, PLPP3, PLPP2; sphingosine-1-phosphate phosphatase 1: SGPP1; sphingosine-1-phosphate phosphotase 2: SGPP2.
  Sphingosine <=> Psychosine. Psychosine + H2O <=> D-Galactose + Sphingosine (R13179, EC 3.2.1.46). Catalysed by galactosylceramidase: GALC (105105382).
  N-Acylsphingosine <=> Glucosylceramide. Glucosylceramide + H2O <=> D-Glucose + N-Acylsphingosine (R01498, EC 3.2.1.45). Catalysed by glucosylceramidase: GBA1 (105088859); non-lysosomal glucosylceramidase: GBA2 (105102289).
  N-Acylsphingosine <=> Sphingomyelin. Sphingomyelin + H2O <=> N-Acylsphingosine + Choline phosphate (R02541, EC 3.1.4.12). Catalysed by sphingomyelin phosphodiesterase: SMPD1 (105097918); sphingomyelin phosphodiesterase 2: SMPD2 (105097111); sphingomyelin phosphodiesterase 3: SMPD3 (105088412); sphingomyelin phosphodiesterase 4: SMPD4 (105095230); ectonucleotide pyrophosphatase/phosphodiesterase family member 7: 105098455, ENPP7 (105106258).
  N-Acylsphingosine <=> Galactosylceramide. Galactosylceramide + H2O <=> D-Galactose + N-Acylsphingosine (R03617, EC 3.2.1.46). Catalysed by galactosylceramidase: GALC.
  Galactosylceramide <=> GM4. Galactosylceramide + N-Acetylneuraminate <=> GM4 + H2O (R04018, EC 3.2.1.18). Catalysed by sialidase-1: NEU1 (105087444); sialidase-2/3/4: NEU4 (105096197), NEU3 (105097117), NEU2 (105105249).
  Galactosylceramide <=> Sulfatide. Sulfatide + H2O <=> Galactosylceramide + Sulfate (R04856, EC 3.1.6.8). Catalysed by arylsulfatase A: ARSA (105106150).
  N-Acylsphingosine <=> Ceramide 1-phosphate. Ceramide 1-phosphate + H2O <=> N-Acylsphingosine + Orthophosphate (R06522, EC 3.1.3.4). Catalysed by phospholipid phosphatase: PLPP1, PLPP3, PLPP2; sphingosine-1-phosphate phosphatase 1: SGPP1; sphingosine-1-phosphate phosphotase 2: SGPP2.
  N-Acylsphingosine <=> Sphingomyelin. N-Acylsphingosine + Phosphatidylcholine <=> Sphingomyelin + 1,2-Diacyl-sn-glycerol (R08969, EC 2.7.8.27). Catalysed by sphingomyelin synthase / ceramide phosphoethanolamine synthase / phosphatidylethanolamine phospholipase C: SGMS1 (105088962), SGMS2 (105105285).
  S-(Hydroxymethyl)glutathione <=> S-Formylglutathione. S-(Hydroxymethyl)glutathione + NAD+ <=> S-Formylglutathione + NADH + H+ (R06983, EC 1.1.1.284). Catalysed by S-(hydroxymethyl)glutathione dehydrogenase / alcohol dehydrogenase: ADH5.
  S-Formylglutathione <=> Formate. S-Formylglutathione + H2O <=> Formate + Glutathione (R00527, EC 3.1.2.12). Catalysed by S-formylglutathione hydrolase: ESD (105089745).
  (GlcNAc)2 (Man)5 (Asn)1 <=> (GlcNAc)3 (Man)5 (Asn)1. UDP-N-acetyl-D-glucosamine + G00012 <=> UDP + G00013 (R05983, EC 2.4.1.101). Catalysed by alpha-1,3-mannosyl-glycoprotein beta-1,2-N-acetylglucosaminyltransferase: MGAT1 (105099912).
  (GalNAc)2 (GlcA)1 (S)2 <=> DWA-2. G12336 + H2O <=> DWA-2 + N-Acetylgalactosamine 4-sulfate (R07825, EC 3.2.1.35). Catalysed by hyaluronoglucosaminidase: HYAL4, SPAM1, 105087442, HYAL3.
  Molybdoenzyme molybdenum cofactor <=> Thio-molybdenum cofactor. Molybdoenzyme molybdenum cofactor + L-Cysteine + Reduced acceptor + H+ <=> Thio-molybdenum cofactor + L-Alanine + H2O + Acceptor (R11583, EC 2.8.1.9). Catalysed by molybdenum cofactor sulfurtransferase: MOCOS (105086901).
  Dopamine <=> 3,4-Dihydroxyphenylacetaldehyde. Dopamine + H2O + Oxygen <=> 3,4-Dihydroxyphenylacetaldehyde + Ammonia + Hydrogen peroxide (R04300, EC 1.4.3.21, 1.4.3.4). Catalysed by monoamine oxidase: 105085263, MAOB; primary-amine oxidase: AOC2, AOC3, 116147059.
  Dopamine <=> 3-Methoxytyramine. S-Adenosyl-L-methionine + Dopamine <=> S-Adenosyl-L-homocysteine + 3-Methoxytyramine (R04301, EC 2.1.1.6). Catalysed by catechol O-methyltransferase: TOMT (105098118), COMT (105106445).
  3-Methoxytyramine <=> 3-Methoxy-4-hydroxyphenylacetaldehyde. 3-Methoxytyramine + H2O + Oxygen <=> 3-Methoxy-4-hydroxyphenylacetaldehyde + Hydrogen peroxide + Ammonia (R04890, EC 1.4.3.4). Catalysed by monoamine oxidase: 105085263, MAOB.
  3-Methoxy-4-hydroxyphenylacetaldehyde <=> Homovanillate. 3-Methoxy-4-hydroxyphenylacetaldehyde + NAD+ + H2O <=> Homovanillate + NADH + H+ (R04888, EC 1.2.1.5). Catalysed by aldehyde dehydrogenase (NAD(P)+): ALDH3A1, ALDH3B1, 105104411.
  Homovanillate <=> 3,4-Dihydroxyphenylacetate. S-Adenosyl-L-methionine + 3,4-Dihydroxyphenylacetate <=> S-Adenosyl-L-homocysteine + Homovanillate (R03304, EC 2.1.1.6). Catalysed by catechol O-methyltransferase: TOMT, COMT.
  3-Methoxy-4-hydroxyphenylacetaldehyde <=> Homovanillate. 3-Methoxy-4-hydroxyphenylacetaldehyde + NADP+ + H2O <=> Homovanillate + NADPH + H+ (R04889, EC 1.2.1.5). Catalysed by aldehyde dehydrogenase (NAD(P)+): ALDH3A1, ALDH3B1, 105104411.
  gamma-L-Glutamyl-L-cysteine <=> 5-Oxoproline + L-Cysteine (R02743, EC 4.3.2.9). Catalysed by gamma-glutamylcyclotransferase: GGCT (105095846).
  5-Oxoproline <=> L-Glutamate. ATP + 5-Oxoproline + 2 H2O <=> ADP + Orthophosphate + L-Glutamate (R00251, EC 3.5.2.9). Catalysed by 5-oxoprolinase (ATP-hydrolysing): OPLAH (105105011).
  Propanoate <=> Propanoyl-CoA. ATP + Propanoate + CoA <=> AMP + Diphosphate + Propanoyl-CoA (R00925, EC 6.2.1.1, 6.2.1.17). Catalysed by acetyl-CoA synthetase: ACSS2, ACSS1; propionyl-CoA synthetase: ACSS3 (105084888).
  D-Tagatose 6-phosphate <=> D-Tagatose 1,6-bisphosphate. D-Tagatose 6-phosphate + ATP <=> D-Tagatose 1,6-bisphosphate + ADP (R03236, EC 2.7.1.11). Catalysed by 6-phosphofructokinase 1: PFKP, PFKM, PFKL.
  D-Tagatose 6-phosphate <=> D-Tagatose 1,6-bisphosphate. CTP + D-Tagatose 6-phosphate <=> CDP + D-Tagatose 1,6-bisphosphate (R03237, EC 2.7.1.11). Catalysed by 6-phosphofructokinase 1: PFKP, PFKM, PFKL.
